One subsystem of Bacillus subtilis subsp. subtilis str. 168 SEED model (ModelSEED/ProjectNotebooks), a genome-scale metabolic model of Bacillus subtilis subsp. subtilis str. 168: 5 reactions and 8 genes.
The model file names no subsystems; reactions are grouped by the subsystem or pathway that their identifiers have in BiGG, VMH, KEGG or MetaCyc, so a group may be only a fragment of its pathway.

reaction | equation | compartment | EC | gene rule | PMID
Pyruvate:carbon-dioxide ligase (ADP-forming) | ATP + Pyruvate + H2CO3 -> ADP + Phosphate + Oxaloacetate + H+ | cytosol | 6.4.1.1 | peg.1488 | -
Citrate oxaloacetate-lyase ((pro-3S)-CH2COO- -> acetyl-CoA) | H2O + Acetyl-CoA + Oxaloacetate -> CoA + H+ + Citrate | cytosol | 2.3.3.1 | (peg.2917) or (peg.944) or (peg.2418) | -
(S)-malate:NAD+ oxidoreductase | NAD + L-Malate <-> NADH + Oxaloacetate + H+ | cytosol | 1.1.1.37 | mdh | -
(S)-Malate hydro-lyase | L-Malate <-> H2O + Fumarate | cytosol | 4.2.1.2 | peg.3310 | -
Succinate:CoA ligase (ADP-forming) | ATP + CoA + Succinate <-> ADP + Phosphate + Succinyl-CoA | cytosol | 6.2.1.5 | peg.1611 and peg.1612 | -

Genes: peg.2917, peg.944, peg.2418, peg.1488, peg.3310, mdh, peg.1611, peg.1612

Subsystem: Citrate cycle (TCA cycle)